Bacterial secretion system - Alteromonas sp. B31-7
KEGG pathway altb03070
Organism: Alteromonas sp. B31-7 (Prokaryotes > Bacteria > other Gammaproteobacteria > Alteromonas)
Genes are placed on KEGG's reference pathway by orthology. The organism may not use every step.
Only part of this genome's gene assignments is listed here.
Class: Environmental Information Processing > Membrane transport

[Genes]
gspC (IUA53_19510): general secretion pathway protein C [K02452]
gspD (IUA53_19515): general secretion pathway protein D [K02453]
gspE (IUA53_19520): general secretion pathway protein E [K02454; EC 7.4.2.8]
gspF (IUA53_19525): general secretion pathway protein F [K02455]
gspG (IUA53_19530): general secretion pathway protein G [K02456]
gspH (IUA53_19535): general secretion pathway protein H [K02457]
gspI (IUA53_19540): general secretion pathway protein I [K02458]
gspJ (IUA53_19545): general secretion pathway protein J [K02459]
gspK (IUA53_19550): general secretion pathway protein K [K02460]
gspL (IUA53_19555): general secretion pathway protein L [K02461]
secA (IUA53_04890): preprotein translocase subunit SecA [K03070; EC 7.4.2.8]
secB (IUA53_17780): preprotein translocase subunit SecB [K03071]
secE (IUA53_01985): preprotein translocase subunit SecE [K03073]
secF (IUA53_06150): preprotein translocase subunit SecF [K03074]
secG (IUA53_08670): preprotein translocase subunit SecG [K03075]
secY (IUA53_02540): preprotein translocase subunit SecY [K03076]
ffh (IUA53_12935): signal recognition particle subunit SRP54 [K03106; EC 3.6.5.4]
ftsY (IUA53_02185): fused signal recognition particle receptor [K03110]
tatA (IUA53_17680): sec-independent protein translocase protein TatA [K03116]
tatB (IUA53_17675): sec-independent protein translocase protein TatB [K03117]
tatC (IUA53_17670): sec-independent protein translocase protein TatC [K03118]
yajC (IUA53_06140): preprotein translocase subunit YajC [K03210]
yidC (IUA53_20195): YidC/Oxa1 family membrane protein insertase [K03217]
secD (IUA53_16195): SecD/SecF fusion protein [K12257]
tolC (IUA53_17010): outer membrane protein [K12340]
